AGORA2 Campylobacter coli LMG 9853, a genome-scale metabolic model of Campylobacter coli LMG 9853: subsystems with one or two reactions

Benzoate degradation
1. 4-oxalocrotonate tautomerase, EC 5.3.2.6
   2-Hydroxymuconate <-> 4-Oxalocrotonate  (cytosol)
   Genes: CCO81_RS06360
2. 4-carboxymuconolactone decarboxylase, EC 4.1.1.44
   2-Carboxy-2,5-dihydro-5-oxofuran-2-acetate + proton -> 5-Oxo-4,5-dihydrofuran-2-acetate + Carbon dioxide  (cytosol)
   Genes: trpC [WP_002780808.1]

Butanoate metabolism
1. 2-hydroxyglutarate dehydrogenase, EC 1.1.99.2
   2-Oxoglutarate + proton + Nicotinamide adenine dinucleotide - reduced <-> 2-hydroxyglutarate + Nicotinamide adenine dinucleotide  (cytosol)
   Genes: WP_002793743.1

Aminobenzoate degradation
1. 4 hydroxybenzoate carboxy lyase phenol forming
   4-hydroxybenzoate + proton <-> Carbon dioxide + Phenol  (cytosol)
   Genes: FOC43_RS02045 [WP_002780656.1] or FOC43_RS03415 [WP_002776781.1] or CCO81_RS00770
2. Acylamide aminohydrolase, EC 3.5.1.4
   Benzamide + Water -> benzoate + Ammonium  (cytosol)
   Genes: CCO81_RS04150 or CCO81_RS06290

Plant polysaccharide degradation
1. UDP-apiose:apigenin 7-O-beta-D-glucoside 2-O-beta-D-apiofuranosyltransferase
   Apigenin 7-O-beta-D-glucoside + UDP-apiose <-> Apigenin 7-O-[beta-D-apiosyl-(1->2)-beta-D-glucoside] + proton + UDP  (cytosol)
   Genes: CCO81_RS08030

Steroid metabolism
1. Acetyl-CoA:cortisol O-acetyltransferase
   Acetyl-CoA + cortisol <-> Coenzyme A + Hydrocortisone acetate  (cytosol)
   Genes: cysE [WP_002780061.1]

Fatty acid oxidation
1. Acetyl Coenzyme A Acp Transacylase, EC 2.3.1.38
   acyl carrier protein + Acetyl-CoA <-> Acetyl-ACP + Coenzyme A  (cytosol)
   Genes: (CCO81_RS06780 or CCO81_RS01030) and CCO81_RS03395
2. Palmitoyl-CoA:retinol O-acyltransferase
   O2 + Palmitoyl-CoA (n-C16:0CoA) + All-trans-Retinol -> Retinyl Palmitate + Coenzyme A + Water  (cytosol)
   Genes: CCO81_RS03090 or WP_002784232.1

Nucleotide salvage pathway
1. Adenine Phosphoribosyltransferase, EC 2.4.2.7, 2.4.2.8
   Adenine + 5-Phospho-alpha-D-ribose 1-diphosphate -> AMP + Diphosphate  (cytosol)
   Genes: apt [WP_002779611.1] or CCO81_RS01800
2. uracil phosphoribosyltransferase, EC 2.4.2.9
   5-Phospho-alpha-D-ribose 1-diphosphate + uracil -> Diphosphate + UMP  (cytosol)
   Genes: (CCO81_RS01095 or upp [WP_002788402.1]) and unknown gene

Transport, extracellular
1. Benzamide diffusion extracellular to periplasm
   Benzamide [extracellular space] <-> Benzamide [periplasm]

C5-branched dibasic acid metabolism
1. (3S)-citryl-CoA oxaloacetate-lyase (acetyl-CoA-forming)
   (3S)-Citryl-CoA <-> Acetyl-CoA + proton + Oxaloacetate  (cytosol)
   Genes: WP_002799581.1 or CCO81_RS00685

Toluene degradation
1. 4-Carboxymethyl-4-methylbut-2-en-1,4-olide methylmutase
   4-Methylmuconolactone <-> 3-Methylmuconolactone  (cytosol)
   Genes: WP_002784218.1

Squalene and cholesterol synthesis
1. Diphosphomevalonate Decarboxylase, Cytosol
   (R)-5-Diphosphomevalonate + ATP -> ADP + Carbon dioxide + Isopentenyl diphosphate + hydrogenphosphate  (cytosol)
   Genes: WP_002783662.1
2. (2E,6E)-farnesyl-diphosphate diphosphate-lyase(alpha-farnesene-forming)
   Farnesyl diphosphate <-> alpha-Farnesene + Diphosphate  (cytosol)
   Genes: aroC [WP_002778875.1] or CCO81_RS07520

Ascorbate and aldarate metabolism
1. galactarate dehydratase, EC 4.2.1.42
   D-Galactarate -> 5-Dehydro-4-deoxy-D-glucarate + Water  (cytosol)
   Genes: CCO81_RS08195 or WP_002837566.1
2. L-Gulono-1,4-lactone lactonohydrolase
   L-gulono-1,4-lactone + Water <-> L-gulonate + proton  (cytosol)
   Genes: WP_002837762.1

tRNA Charging
1. glutamyl-tRNA reductase, EC 1.2.1.70
   L-Glutamyl-tRNA(Glu) + proton + Nicotinamide adenine dinucleotide phosphate - reduced -> L-Glutamate 1-semialdehyde + Nicotinamide adenine dinucleotide phosphate + tRNA (Glu)  (cytosol)
   Genes: CCO81_RS07685 or WP_002776103.1
2. Glutamyl-tRNA synthetase, EC 6.1.1.17
   ATP + L-glutamate + tRNA (Glu) -> AMP + L-Glutamyl-tRNA(Glu) + Diphosphate  (cytosol)
   Genes: CCO81_RS01085

Geraniol degradation
1. geranoyl-CoA:carbon-dioxide ligase (ADP-forming)
   ATP + cis-Geranyl-CoA + Bicarbonate <-> ADP + proton + Isohexenyl-glutaconyl-CoA + hydrogenphosphate  (cytosol)
   Genes: CCO81_RS05835
2. geranial:NAD+ oxidoreductase
   Water + Nicotinamide adenine dinucleotide + trans-Citral <-> Geranic acid + 2 proton + Nicotinamide adenine dinucleotide - reduced  (cytosol)
   Genes: CCO81_RS05655 or WP_002804984.1

Taurine and hypotaurine metabolism
1. 3-Sulfoalanine Carboxy-Lyase, EC 4.1.1.15, 4.1.1.29
   L-cysteate(1-) + proton -> Carbon dioxide + Taurine  (cytosol)
   Genes: CCO81_RS05780 or speA [WP_002776646.1]
2. L-arginine:taurine amidinotransferase
   L-arginine + Taurine <-> Ornithine + Taurocyamine  (cytosol)
   Genes: WP_002837806.1 or CCO81_RS06445

Histone phosphorylation
1. [Protein]-L-serine epimerase
   Protein serine <-> [Protein]-D-serine  (cytosol)
   Genes: CCO81_RS07430 or murI [WP_002778852.1]
2. ATP:protein-L-histidine N(pi)-phosphotransferase
   ATP + Protein histidine -> ADP + proton + Protein N-pros-phosphohistidine  (cytosol)
   Genes: CCO81_RS03085 or FOC43_RS04170 [WP_002781587.1]

Nicotine degradation
1. Methylitaconate delta2-delta3-isomerase
   Methylitaconate <-> 2,3-Dimethylmaleate  (cytosol)
   Genes: FOC43_RS03075 [WP_002781375.1]

Limonene and pinene degradation
1. cis-2-Methyl-5-isopropylhexa-2,5-dienal dehydrogenase
   cis-2-Methyl-5-isopropylhexa-2,5-dienal + Water + Nicotinamide adenine dinucleotide <-> cis-2-Methyl-5-isopropylhexa-2,5-dienoic acid + 2 proton + Nicotinamide adenine dinucleotide - reduced  (cytosol)
   Genes: WP_002804984.1 or CCO81_RS05655
2. trans-2-Methyl-5-isopropylhexa-2,5-dienal dehydrogenase
   Water + Nicotinamide adenine dinucleotide + trans-2-Methyl-5-isopropylhexa-2,5-dienal <-> 2 proton + Nicotinamide adenine dinucleotide - reduced + trans-2-Methyl-5-isopropylhexa-2,5-dienoic acid  (cytosol)
   Genes: WP_002804984.1 or CCO81_RS05655

Naphthalene degradation
1. Spore photoproduct lyase (EC 4.1.99.-)
   2-Methylnaphthalene + Fumarate -> Naphthyl-2-methyl-succinic acid  (cytosol)
   Genes: FOC43_RS01160 [WP_002777613.1]

Cyanoamino acid metabolism
1. (Z)-phenylacetaldehyde-oxime hydro-lyase
   (Z)-Phenylacetaldehyde oxime <-> Benzyl cyanide + Water  (cytosol)
   Genes: CCO81_RS01695 or WP_002838481.1

Oxidative phosphorylation
1. Inorganic Diphosphatase, EC 3.6.1.1
   Water + Diphosphate -> proton + 2 hydrogenphosphate  (cytosol)
   Genes: ppa [WP_002776378.1] or CCO81_RS03265

Carbon fixation in photosynthetic organisms
1. Sedoheptulose 1,7-bisphosphate 1-phosphohydrolase
   Water + Sedoheptulose 1,7-bisphosphate -> hydrogenphosphate + Sedoheptulose 7-phosphate  (cytosol)
   Genes: CCO81_RS02475

Starch and sucrose metabolism
1. Sucrose:sucrose 1F-beta-D-fructosyltransferase
   2 Sucrose <-> 1F-beta-D-Fructosylsucrose + D-glucose  (cytosol)
   Genes: CCO81_RS02665 or WP_002792024.1 or WP_002787790.1

Isoquinoline alkaloid biosynthesis
1. S-Adenosyl-L-methionine:unsaturated-phospholipid methyltransferase
   S-Adenosyl-L-methionine + Phospholipid olefinic fatty acid <-> S-Adenosyl-L-homocysteine + proton + Phospholipid methylene fatty acid  (cytosol)
   Genes: CCO81_RS06750

Selenoamino acid metabolism
1. Selenophosphate Synthase, EC 2.7.9.3
   ATP + Water + Selenide -> AMP + hydrogenphosphate + Selenophosphate  (cytosol)
   Genes: CCO81_RS03870

Bile acid synthesis
1. Alcohol Dehydrogenase Bile Acid Biosynthesis
   Nicotinamide adenine dinucleotide + 5beta-cholestane-3alpha,7alpha,26-triol <-> proton + Nicotinamide adenine dinucleotide - reduced + 3alpha,7alpha-dihydroxy-5beta-cholestan-26-al  (cytosol)
   Genes: WP_002838717.1 or CCO81_RS05235